Glycolysis / Gluconeogenesis in Mycoplasma hyorhinis SK76
Subsystem of Path2Models BMID000000142786, a genome-scale metabolic model of Mycoplasma hyorhinis SK76. It holds 27 reactions and 17 genes.
The model assigns no subsystems; reactions are grouped by the KEGG pathway of their KEGG reaction, so a group may be only a fragment of its pathway. Arrows are two-way because the pipeline did not curate directions.

1. D-fructose-1,6-bisphosphate D-glyceraldehyde-3-phosphate-lyase (glycerone-phosphate-forming) (MNXR2184_i), EC 4.1.2.13
   D-fructofuranose 1,6-bisphosphate(4-) ⇌ D-glyceraldehyde 3-phosphate + glycerone phosphate  (intracellular)
   Genes: MOS_105

2. D-glyceraldehyde-3-phosphate:NAD+ oxidoreductase (phosphorylating) (MNXR2549_i), EC 1.2.1.12, 1.2.1.13, 1.2.1.59
   H(+) + NADH(2-) + 3-phosphonato-D-glyceroyl phosphate(4-) ⇌ D-glyceraldehyde 3-phosphate + NAD(+) + phosphate  (intracellular)
   Genes: MOS_716

3. D-glyceraldehyde-3-phosphate aldose-ketose-isomerase (MNXR5115_i), EC 5.3.1.1
   glycerone phosphate ⇌ D-glyceraldehyde 3-phosphate  (intracellular)
   Genes: MOS_180

4. D-glyceraldehyde-3-phosphate:NADP+ oxidoreductase (phosphorylating) (MNXR2550_i), EC 1.2.1.13, 1.2.1.59
   H(+) + 3-phosphonato-D-glyceroyl phosphate(4-) + NADPH ⇌ NADP(+) + D-glyceraldehyde 3-phosphate + phosphate  (intracellular)
   Genes: MOS_716

5. (S)-Lactate:NAD+ oxidoreductase (MNXR3215_i), EC 1.1.1.27
   H(+) + NADH(2-) + pyruvate ⇌ (S)-lactate + NAD(+)  (intracellular)
   Genes: MOS_028 or MOS_487

6. enzyme N6-(dihydrolipoyl)lysine:NAD+ oxidoreductase (MNXR60456_i), EC 1.8.1.4
   H(+) + NADH(2-) + Enzyme N6-(lipoyl)lysine ⇌ dihydrolipoylprotein + NAD(+)  (intracellular)
   Genes: MOS_009 or MOS_584 or MOS_585 or MOS_586 or MOS_587

7. acetyl-CoA:enzyme N6-(dihydrolipoyl)lysine S-acetyltransferase (MNXR15075_i), EC 2.3.1.12
   dihydrolipoylprotein + acetyl-CoA(4-) ⇌ CoA + [Dihydrolipoyllysine-residue acetyltransferase] S-acetyldihydrolipoyllysine  (intracellular)
   Genes: MOS_585 or MOS_009 or MOS_584 or MOS_586 or MOS_587

8. R03270 (MNXR59470_i), EC 1.2.4.1
   H(+) + [Dihydrolipoyllysine-residue acetyltransferase] S-acetyldihydrolipoyllysine + Thiamine diphosphate ⇌ 2-Hydroxyethyl-ThPP + Enzyme N6-(lipoyl)lysine  (intracellular)
   Genes: MOS_586 or MOS_587 or MOS_009 or MOS_584 or MOS_585

9. pyruvate:thiamin diphosphate acetaldehydetransferase (decarboxylating) (MNXR59103_i), EC 1.2.4.1, 2.2.1.6, 4.1.1.1
   H(+) + H(+) + pyruvate + Thiamine diphosphate ⇌ CO(2) + 2-Hydroxyethyl-ThPP  (intracellular)
   Genes: MOS_586 or MOS_587 or MOS_009 or MOS_584 or MOS_585

10. pyruvate:ferredoxin 2-oxidoreductase (CoA-acetylating) (MNXR56605_i), EC 1.2.7.-, 1.2.7.1
   H(+) + CO(2) + reduced ferredoxin + acetyl-CoA(4-) ⇌ CoA + oxidized ferredoxin + pyruvate  (intracellular)
   Genes: MOS_009 or MOS_584 or MOS_585 or MOS_586 or MOS_587

11. ATP:pyruvate 2-O-phosphotransferase (MNXR4545_i), EC 2.7.1.40
   pyruvate + ATP ⇌ H(+) + ADP + phosphoenolpyruvate  (intracellular)
   Genes: MOS_575

12. 2-phospho-D-glycerate hydro-lyase (phosphoenolpyruvate-forming) (MNXR1898_i), EC 4.2.1.11
   H2O + phosphoenolpyruvate ⇌ 2-phospho-D-glycerate  (intracellular)
   Genes: MOS_531

13. 2-Phospho-D-glycerate 2,3-phosphomutase (MNXR4195_i), EC 5.4.2.1, 5.4.2.4
   3-phospho-D-glycerate ⇌ 2-phospho-D-glycerate  (intracellular)
   Genes: MOS_693

14. ATP:D-fructose-6-phosphate 1-phosphotransferase (MNXR39694_i), EC 2.7.1.11
   H(+) + D-fructofuranose 1,6-bisphosphate(4-) + ADP ⇌ ATP + beta-D-fructofuranose 6-phosphate(2-)  (intracellular)
   Genes: MOS_624

15. alpha-D-Glucose 6-phosphate ketol-isomerase (MNXR35757_i), EC 5.3.1.9
   beta-D-fructofuranose 6-phosphate(2-) ⇌ alpha-D-glucose 6-phosphate(2-)  (intracellular)
   Genes: MOS_683

16. alpha-D-Glucose 6-phosphate ketol-isomerase (MNXR6501_i), EC 5.1.3.15, 5.3.1.9
   alpha-D-glucose 6-phosphate(2-) ⇌ beta-D-glucose 6-phosphate(2-)  (intracellular)
   Genes: MOS_683

17. D-glucose-6-phosphate aldose-ketose-isomerase (MNXR31472_i), EC 5.3.1.9
   beta-D-fructofuranose 6-phosphate(2-) ⇌ beta-D-glucose 6-phosphate(2-)  (intracellular)
   Genes: MOS_683

18. ATP:beta-D-glucose 6-phosphotransferase (MNXR5673_i), EC 2.7.1.1, 2.7.1.2
   H(+) + beta-D-glucose 6-phosphate(2-) + ADP ⇌ beta-D-glucose + ATP  (intracellular)
   Genes: MOS_190

19. Polyphosphate:D-glucose 6-phosphotransferase (MNXR14975_i), EC 2.7.1.63
   beta-D-glucose + an oligophosphate ⇌ an oligophosphate + beta-D-glucose 6-phosphate(2-)  (intracellular)
   Genes: MOS_190

20. Polyphosphate:D-glucose 6-phosphotransferase (MNXR14977_i), EC 2.7.1.63
   an oligophosphate + alpha-D-glucose ⇌ an oligophosphate + alpha-D-glucose 6-phosphate(2-)  (intracellular)
   Genes: MOS_190

21. ATP:alpha-D-glucose 6-phosphotransferase (MNXR14890_i), EC 2.7.1.1, 2.7.1.2
   H(+) + alpha-D-glucose 6-phosphate(2-) + ADP ⇌ ATP + alpha-D-glucose  (intracellular)
   Genes: MOS_190

22. alpha-D-Glucose 6-phosphate phosphohydrolase (MNXR14892_i), EC 3.1.3.9
   H2O + alpha-D-glucose 6-phosphate(2-) ⇌ phosphate + alpha-D-glucose  (intracellular)
   Genes: MOS_190

23. ADP:D-glucose 6-phosphotransferase (MNXR18584_i), EC 2.7.1.147
   H(+) + AMP + alpha-D-glucose 6-phosphate(2-) ⇌ ADP + alpha-D-glucose  (intracellular)
   Genes: MOS_190

24. ADP:D-glucose 6-phosphotransferase (MNXR18585_i), EC 2.7.1.147
   H(+) + AMP + beta-D-glucose 6-phosphate(2-) ⇌ beta-D-glucose + ADP  (intracellular)
   Genes: MOS_190

25. D-Fructose-1,6-bisphosphate 1-phosphohydrolase (MNXR39683_i), EC 3.1.3.11
   H2O + D-fructofuranose 1,6-bisphosphate(4-) ⇌ beta-D-fructofuranose 6-phosphate(2-) + phosphate  (intracellular)
   Genes: MOS_624

26. ADP:D-fructose-6-phosphate 1-phosphotransferase (MNXR39702_i), EC 2.7.1.146
   H(+) + AMP + D-fructofuranose 1,6-bisphosphate(4-) ⇌ ADP + beta-D-fructofuranose 6-phosphate(2-)  (intracellular)
   Genes: MOS_624

27. ATP:3-phospho-D-glycerate 1-phosphotransferase (MNXR4189_i), EC 2.7.2.3
   3-phosphonato-D-glyceroyl phosphate(4-) + ADP ⇌ 3-phospho-D-glycerate + ATP  (intracellular)
   Genes: MOS_492

Genes: MOS_105, MOS_586, MOS_587, MOS_009, MOS_584, MOS_585, MOS_028, MOS_487, MOS_575, MOS_531, MOS_693, MOS_716, MOS_180, MOS_624, MOS_683, MOS_190, MOS_492